Cholesterol metabolism in Saccharomyces cerevisiae S288C
Subsystem of CEN.PK113-7D (cdanielmachado/yeast_36_strains), a genome-scale metabolic model of Saccharomyces cerevisiae S288C. It holds 5 reactions and 5 genes.
The model file names no subsystems; reactions are grouped by the subsystem or pathway that their identifiers have in BiGG, VMH, KEGG or MetaCyc, so a group may be only a fragment of its pathway.

1. Farnesyltranstransferase (FRTT), EC 2.5.1.29
   Farnesyl diphosphate + Isopentenyl diphosphate → Geranylgeranyl diphosphate + Diphosphate  (cytosol)
   Genes: BTS1

2. Hydroxymethylglutaryl CoA synthase (HMGCOAS), EC 2.3.3.10
   CoA + H+ + Hydroxymethylglutaryl CoA ⇌ Acetoacetyl-CoA + Acetyl-CoA + H2O  (cytosol)
   Genes: ERG13

3. Hydroxymethylglutaryl CoA synthase  mitochondrial (HMGCOASm), EC 2.3.3.10
   CoA + H+ + Hydroxymethylglutaryl CoA ⇌ Acetoacetyl-CoA + Acetyl-CoA + H2O  (mitochondria)
   Genes: ERG13

4. Cytochrome P450 lanosterol 14 alpha demethylase  NADP (LNS14DM)
   2 H+ + Lanosterol + 3 NADPH + 3 O2 → 4 4 dimethylcholesta 8 14 24 trienol + Formate + 4 H2O + 3 NADP+  (cytosol)
   Genes: ERG11 and NCP1

5. Squalene epoxidase  endoplasmic reticular  NADP (SQLEr), EC 1.14.13.132, 1.14.14.17, 1.14.99.7
   H+ + NADPH + O2 + Squalene → S Squalene 2 3 epoxide + H2O + NADP+  (endoplasmic reticulum)
   Genes: ERG1 and NCP1

Genes: BTS1, ERG13, ERG11, NCP1, ERG1